A KEGG organism pathway
Organism: Bartonella sp. JB15 (Prokaryotes > Bacteria > Alphaproteobacteria > Bartonella)
Derived from the reference map by orthology, which does not show that the pathway is active here.

## Interactions and regulation (reference wiring, genes placed by orthology)
Key: -> activation, -| inhibition, => induced expression, =| repressed expression, --- binding, -+- dissociation, ..> indirect effect, -/- lost interaction, ... state change.
Orthophosphate is linked to the complex of BJB15x_000600 [pstB] + BJB15x_000590 [pstA] + BJB15x_000580 [pstC] + BJB15x_000570 [pstS] (relation type not given)
L-Glutamate/L-Aspartate is linked to the complex of BJB15x_008020 [gltL] + BJB15x_008000 [gltJ] + BJB15x_008010 [gltK] + BJB15x_007990 [gltI] (relation type not given)
L-Valine/L-Leucine/L-Isoleucine is linked to the complex of BJB15x_006370 [livF] + BJB15x_006360 [livG] + BJB15x_006340 [livM]/BJB15x_006350 [livM] + BJB15x_006330 [livH] (relation type not given)
D-Methionine is linked to the complex of BJB15x_003510 [metN] + BJB15x_003500 [metI] + BJB15x_003520 [metQ] (relation type not given)
sn-Glycerol 3-phosphate is linked to the complex of BJB15x_009460 [ugpC] + BJB15x_009450 [ugpE] + BJB15x_009440 [ugpA] + BJB15x_009430 [ugpB] (relation type not given)

## Genes
BJB15x_009430: carbohydrate ABC transporter substrate-binding protein, CUT1 family [K05813]
BJB15x_009440: carbohydrate ABC transporter membrane protein 1,CUT1 family [K05814]
BJB15x_009450: carbohydrate ABC transporter membrane protein 2,CUT1 family [K05815]
BJB15x_009460: carbohydrate ABC transporter ATP-binding protein, CUT1 family [K05816; EC 7.6.2.10]
BJB15x_000570: phosphate ABC transporter substrate-binding protein, PhoT family [K02040]
BJB15x_000580: phosphate ABC transporter membrane protein 1, PhoT family [K02037]
BJB15x_000590: phosphate ABC transporter membrane protein 2, PhoT family [K02038]
BJB15x_000600: phosphate ABC transporter ATP-binding protein, PhoT family [K02036; EC 7.3.2.1]
BJB15x_007990: amino acid ABC transporter substrate-binding protein, PAAT family [K10001]
BJB15x_008010: amino acid ABC transporter membrane protein 2, PAAT family [K10002]
BJB15x_008000: amino acid ABC transporter membrane protein 1, PAAT family [K10003]
BJB15x_008020: amino acid ABC transporter ATP-binding protein, PAAT family/L-glutamate ABC transporter ATP-bindingprotein/L-aspartate ABC transporter ATP-binding protein [K10004; EC 7.4.2.1]
BJB15x_006330: amino acid/amide ABC transporter membrane protein 1, HAAT family [K01997]
BJB15x_006340: branched-chain amino acid transport system permease protein [K01998]
BJB15x_006350: branched-chain amino acid transport system permease protein [K01998]
BJB15x_006360: amino acid/amide ABC transporter ATP-binding protein 1, HAAT family [K01995]
BJB15x_006370: amino acid/amide ABC transporter ATP-binding protein 2, HAAT family [K01996]
BJB15x_003520: D-methionine transport system substrate-binding protein [K02073]
BJB15x_003500: D-methionine transport system permease protein [K02072]
BJB15x_003510: D-methionine transport system ATP-binding protein [K02071]
BJB15x_000520: microcin

Name of this pathway: ABC transporters - Bartonella sp. JB15
KEGG pathway bart02010
Class: Environmental Information Processing > Membrane transport
